Cardiolipin Biosynthesis CL(11:0/11:0/12:0/24:0) (SMP0182464, PW184156)

Organism: Homo sapiens
Category: Metabolite Pathway / Metabolic

Summary:
Cardiolipin (CL) is an important component of the inner mitochondrial membrane where it constitutes about 20% of the total lipid composition. It is essential for the optimal function of numerous enzymes that are involved in mitochondrial energy metabolism (Wikipedia). Cardiolipin biosynthesis occurs mainly in the mitochondria, but there also exists an alternative synthesis route for CDP-diacylglycerol that takes place in the endoplasmic reticulum. This second route may supplement this pathway. All membrane-localized enzymes are coloured dark green in the image. First, dihydroxyacetone phosphate (or glycerone phosphate) from glycolysis is used by the cytosolic enzyme glycerol-3-phosphate dehydrogenase [NAD(+)] to synthesize sn-glycerol 3-phosphate. Second, the mitochondrial outer membrane enzyme glycerol-3-phosphate acyltransferase esterifies an acyl-group to the sn-1 position of sn-glycerol 3-phosphate to form 1-acyl-sn-glycerol 3-phosphate (lysophosphatidic acid or LPA). Third, the enzyme 1-acyl-sn-glycerol-3-phosphate acyltransferase converts LPA into phosphatidic acid (PA or 1,2-diacyl-sn-glycerol 3-phosphate) by esterifying an acyl-group to the sn-2 position of the glycerol backbone. PA is then transferred to the inner mitochondrial membrane to continue cardiolipin synthesis. Fourth, magnesium-dependent phosphatidate cytidylyltransferase catalyzes the conversion of PA into CDP-diacylglycerol. Fifth, CDP-diacylglycerol--glycerol-3-phosphate 3-phosphatidyltransferase synthesizes phosphatidylglycerophosphate (PGP). Sixth, phosphatidylglycerophosphatase and protein-tyrosine phosphatase dephosphorylates PGP to form phosphatidylglycerol (PG). Last, cardiolipin synthase catalyzes the synthesis of cardiolipin by transferring a phosphatidyl group from a second CDP-diacylglycerol to PG. It requires a divalent metal cation cofactor.

Reactions among these elements:
1. Dihydroxyacetone phosphate + NADH => Glycerol 3-phosphate + NAD; catalysed by Glycerol-3-phosphate dehydrogenase [NAD(+)], cytoplasmic (GPD1)

Proteins:
Glycerol-3-phosphate dehydrogenase [NAD(+)], cytoplasmic (GPD1, P21695); 1-Acyl-sn-glycerol-3-phosphate acyltransferase epsilon (AGPAT5, Q9NUQ2); Phosphatidate cytidylyltransferase 2 (CDS2, O95674); CDP-diacylglycerol--glycerol-3-phosphate 3-phosphatidyltransferase, mitochondrial (PGS1, Q32NB8); Phosphatidylglycerophosphatase and protein-tyrosine phosphatase 1 (PTPMT1, Q8WUK0); Cardiolipin synthase (CRLS1, Q9UJA2); Glycerol-3-phosphate acyltransferase

Genes in the diagram:
GPAM

Metabolites:
CDP-DG(12:0/24:0); Coenzyme A; Cytidine monophosphate; Cytidine triphosphate; Dihydroxyacetone phosphate; Glycerol 3-phosphate; Hydrogen Ion; NAD; NADH; PG(16:0/16:0); Phosphate; Pyrophosphate; Undecanoyl-CoA; Water

References:
PMID 16678169, PMID 21173190, PMID 22409430, PMID 16460752, PMID 24549054, PMID 7772607, PMID 14702039, PMID 17974005